One subsystem of Path2Models BMID000000140234, a genome-scale metabolic model of Variovorax paradoxus (strain S110): 1 reaction and 1 gene.
The model assigns no subsystems; reactions are grouped by the KEGG pathway of their KEGG reaction, so a group may be only a fragment of its pathway. Arrows are two-way because the pipeline did not curate directions.

- Dimethylallyl diphosphate + polynucleotide ⇌ diphosphate(3-) + tRNA containing 6-isopentenyladenosine in the intracellular. delta2-isopentenyl-diphosphate:tRNA isopentenyltransferase (EC 2.5.1.75, 2.5.1.8), encoded by Vapar_3468.

Subsystem: Zeatin biosynthesis